Vitamin B6 metabolism in Escherichia coli KTE113
Subsystem of AGORA2 Escherichia coli KTE113, a genome-scale metabolic model of Escherichia coli KTE113, version 2.01. It holds 15 reactions and 24 genes.

- D-Erythrose 4-phosphate + H2O + NAD+ <=> 4-Phospho-D-erythronate + 2 H+ + NADH in the cytosol. Erythrose 4-phosphate dehydrogenase (EC 1.2.1.72), encoded by 1169377.3.1774.peg or 1169377.3.1775.peg or 1169377.3.4835.peg.
- 4-Phospho-D-erythronate + NAD+ <=> H+ + NADH + 2-Oxo-3-hydroxy-4-phosphobutanoate in the cytosol. Erythronate 4-phosphate (4per) dehydrogenase (EC 1.1.1.290), encoded by 1169377.3.2749_3.peg or 1169377.3.3254_4.peg.
- L-glutamate + 2-Oxo-3-hydroxy-4-phosphobutanoate <=> 2-Oxoglutarate + O-Phospho-4-hydroxy-L-threonine in the cytosol. O-Phospho-4-hydroxy-L-threonine:2-oxoglutarate aminotransferase (EC 2.6.1.52), encoded by 1169377.3.1321.peg.
- H2O + O-Phospho-4-hydroxy-L-threonine => 4-Hydroxy-L-threonine + phosphate in the cytosol. 4-Hydroxy-L-threonine synthase (EC 4.2.3.1), encoded by WP_000781073.1 or WIE_RS21890.
- NAD+ + O-Phospho-4-hydroxy-L-threonine <=> 2-Amino-3-oxo-4-phosphonooxybutyrate + H+ + NADH in the cytosol. NAD-dependent threonine 4-phosphate dehydrogenase (EC 1.1.1.262), encoded by 1169377.3.331_6.peg or 1169377.3.997_7.peg.
- 2-Amino-3-oxo-4-phosphonooxybutyrate + H+ => 3-Amino-2-oxopropyl phosphate + CO2 in the cytosol. 4-hydroxythreonine-4-phosphate dehydrogenase (EC 1.1.1.262), encoded by WIE_RS21650 or WIE_RS18510 or WP_001059573.1.
- 3-Amino-2-oxopropyl phosphate + 1-deoxy-D-xylulose 5-phosphate => 2 H2O + H+ + Pyridoxine 5-phosphate + phosphate in the cytosol. pyridoxine 5-phosphate synthase (EC 2.6.99.2), encoded by 1169377.3.3005.peg.
- O2 + Pyridoxine 5-phosphate => Hydrogen peroxide + Pyridoxal 5-phosphate in the cytosol. Pyridoxine 5-Phosphate Oxidase (EC 1.4.3.5), encoded by 1169377.3.1966.peg.
- H2O + Pyridoxal 5-phosphate => phosphate + Pyridoxal in the cytosol. Pyridoxal 5-Phosphate Phosphatase (EC 3.1.3.74), encoded by 1169377.3.1069_16.peg.
- ATP + Pyridoxal => ADP + H+ + Pyridoxal 5-phosphate in the cytosol. Pyridoxal Kinase (EC 2.7.1.35), encoded by 1169377.3.1964_11.peg or 1169377.3.2829_11.peg.
- NAD+ + Pyridoxine 5-phosphate => H+ + NADH + Pyridoxal 5-phosphate in the cytosol. pyridoxine 5-phosphate oxidase (anaerboic (EC 1.4.3.5), no gene assigned.
- NAD+ + O-Phospho-4-hydroxy-L-threonine <=> 3-Amino-2-oxopropyl phosphate + CO2 + NADH in the cytosol. 4-(phosphonooxy)threonine:NAD oxidoreductase, encoded by WIE_RS18510 or WIE_RS21650 or WP_001059573.1.
- ATP + Pyridoxamine => ADP + H+ + Pyridoxamine 5-phosphate in the cytosol. Pyridoxamine Kinase (EC 2.7.1.35), encoded by (WP_001350223.1 or WIE_RS09895 or WIE_RS14005) or (WIE_RS21895 or WP_000241663.1).
- H2O + O2 + Pyridoxamine 5-phosphate => Hydrogen peroxide + Ammonium + Pyridoxal 5-phosphate in the cytosol. Pyridoxamine 5-Phosphate Oxidase (EC 1.4.3.5), encoded by WIE_RS13995.
- ATP + Pyridoxine => ADP + H+ + Pyridoxine 5-phosphate in the cytosol. Pyridoxine Kinase (EC 2.7.1.35), encoded by (WIE_RS09895 or WP_001350223.1 or WIE_RS14005) or (WP_000241663.1 or WIE_RS21895).